One subsystem of Path2Models BMID000000142251, a genome-scale metabolic model of Bifidobacterium bifidum BGN4: 4 reactions and 3 genes.
The model assigns no subsystems; reactions are grouped by the KEGG pathway of their KEGG reaction, so a group may be only a fragment of its pathway. Arrows are two-way because the pipeline did not curate directions.

1. MNXR17586_i, EC 3.2.1.35
   H2O + MNXM9283 ⇌ N-Acetylgalactosamine + MNXM9321  (intracellular)
   Genes: BBB_1496

2. MNXR60523_i, EC 3.2.1.35
   H2O + MNXM7898 ⇌ MNXM9321 + N-Acetylgalactosamine 4-sulfate  (intracellular)
   Genes: BBB_1496

3. R07809_c, EC 3.2.1.52
   H2O + MNXM9280 ⇌ N-acetyl-D-galactosamine + MNXM9325  (intracellular)
   Genes: BBB_1414 or BBB_1512

4. R07810_c, EC 3.2.1.52
   H2O + MNXM7904 ⇌ N-acetyl-D-galactosamine + MNXM9325  (intracellular)
   Genes: BBB_1414 or BBB_1512

Subsystem: Glycosaminoglycan degradation